PHAs Metabolism in an organism or community that the file does not name
Subsystem of SRR9205807.asm1 (Gibbons-Lab/2021_microbiome_course_data), a genome-scale metabolic model of an organism or community that the file does not name. It holds 70 reactions and 3 genes.
The model file names no subsystems; reactions are grouped by the subsystem or pathway that their identifiers have in BiGG, VMH, KEGG or MetaCyc, so a group may be only a fragment of its pathway.

- (R)-3-Hydroxyoctanoyl-[acyl-carrier protein] + Coenzyme A <=> Acyl carrier protein + (R)-Hydroxyoctanoyl-CoA in the cytosol. 3 Hydroxyacyl ACPCoA Transacylase, no gene assigned. MetaNetX MNXR94875.
- (R)-Hydroxyoctanoyl-CoA + H2O => 3 hydroxyoctanoic acid + Coenzyme A + H+ in the cytosol. R hydroxy acyl CoA thioesterase  C80, no gene assigned.
- 3 hydroxyoctanoic acid + ATP + Coenzyme A => (R)-Hydroxyoctanoyl-CoA + AMP + Diphosphate in the cytosol. R 3 Hydroxyacid Acyl CoA Synthetase  C80, encoded by k141_58_73 or k141_67_33.
- 3-Oxooctanoyl-CoA + H+ + Nicotinamide adenine dinucleotide phosphate - reduced <=> (R)-Hydroxyoctanoyl-CoA + Nicotinamide adenine dinucleotide phosphate in the cytosol. 3R  3 Hydroxyacyl CoANADP oxidoreductase (EC 1.1.1.36), encoded by k141_20_19. MetaNetX MNXR104024.
- ATP + (R)-3-Hydroxybutanoate + Coenzyme A => (R)-3-Hydroxybutyryl-CoA + AMP + Diphosphate in the cytosol. R 3 Hydroxyacid Acyl CoA Synthetase  C40, encoded by k141_58_73 or k141_67_33.
- 3-Oxodecanoyl-CoA + H+ + Nicotinamide adenine dinucleotide phosphate - reduced <=> (R)-Hydroxydecanoyl-CoA + Nicotinamide adenine dinucleotide phosphate in the cytosol. 3R  3 Hydroxyacyl CoANADP oxidoreductase (EC 1.1.1.36), encoded by k141_20_19. MetaNetX MNXR104020.
- (R)-Hydroxydecanoyl-CoA + H2O => 3 hydroxydecanoic acid + Coenzyme A + H+ in the cytosol. R hydroxy acyl CoA thioesterase  C100, no gene assigned.
- 3 hydroxydecanoic acid + ATP + Coenzyme A => (R)-Hydroxydecanoyl-CoA + AMP + Diphosphate in the cytosol. R 3 Hydroxyacid Acyl CoA Synthetase  C100, encoded by k141_58_73 or k141_67_33.
- 3-Oxododecanoyl-CoA + H+ + Nicotinamide adenine dinucleotide phosphate - reduced <=> (R)-3-Hydroxydodecanoyl-CoA + Nicotinamide adenine dinucleotide phosphate in the cytosol. R  Hydroxyacyl CoANADP oxidoreductase, encoded by k141_20_19. Rhea 45848, 45849; MetaNetX MNXR104021.
- (R)-3-Hydroxydodecanoyl-CoA + H2O => 3 Hydroxydodecanoic acid + Coenzyme A + H+ in the cytosol. R hydroxy acyl CoA thioesterase  C120, no gene assigned.
- 3 Hydroxydodecanoic acid + ATP + Coenzyme A => (R)-3-Hydroxydodecanoyl-CoA + AMP + Diphosphate in the cytosol. R 3 Hydroxyacid Acyl CoA Synthetase  C120, encoded by k141_58_73 or k141_67_33.
- 3 oxo 5Z dodedecenyl CoA + H+ + Nicotinamide adenine dinucleotide phosphate - reduced <=> (R)-Hydroxydodecanoyl-5-en-CoA + Nicotinamide adenine dinucleotide phosphate in the cytosol. R  Hydroxyacyl CoANADP oxidoreductase, encoded by k141_20_19.
- (R)-Hydroxydodecanoyl-5-en-CoA + H2O => 3 Hydroxydodecanoic 5 en acid + Coenzyme A + H+ in the cytosol. R hydroxy acyl CoA thioesterase  C121, no gene assigned.
- 3 Hydroxydodecanoic 5 en acid + ATP + Coenzyme A => (R)-Hydroxydodecanoyl-5-en-CoA + AMP + Diphosphate in the cytosol. R 3 Hydroxyacid Acyl CoA Synthetase  C121, encoded by k141_58_73 or k141_67_33.
- 3 oxo 6Z dodedecenyl CoA + H+ + Nicotinamide adenine dinucleotide phosphate - reduced <=> 3 hydroxy 6Z dodedecenyl CoA + Nicotinamide adenine dinucleotide phosphate in the cytosol. R  Hydroxyacyl CoANADP oxidoreductase, encoded by k141_20_19.
- 3 hydroxy 6Z dodedecenyl CoA + H2O => 3 Hydroxydodecanoic 6 en acid + Coenzyme A + H+ in the cytosol. R hydroxy acyl CoA thioesterase  C121d6, no gene assigned.
- 3 Hydroxydodecanoic 6 en acid + ATP + Coenzyme A => 3 hydroxy 6Z dodedecenyl CoA + AMP + Diphosphate in the cytosol. R 3 Hydroxyacid Acyl CoA Synthetase  C121d6, encoded by k141_58_73 or k141_67_33.
- 3-Oxotetradecanoyl-CoA + H+ + Nicotinamide adenine dinucleotide phosphate - reduced <=> (R)-3-hydroxytetradecanoyl-coa + Nicotinamide adenine dinucleotide phosphate in the cytosol. 3R  3 Hydroxyacyl CoANADP oxidoreductase (EC 1.1.1.36), encoded by k141_20_19. MetaNetX MNXR104022.
- (R)-3-hydroxytetradecanoyl-coa + H2O => 3 Hydroxytetradecanoic acid + Coenzyme A + H+ in the cytosol. R hydroxy acyl CoA thioesterase  C140, no gene assigned.
- 3 Hydroxytetradecanoic acid + ATP + Coenzyme A => (R)-3-hydroxytetradecanoyl-coa + AMP + Diphosphate in the cytosol. R 3 Hydroxyacid Acyl CoA Synthetase  C140, encoded by k141_58_73 or k141_67_33.
- 3 oxo 5Z tetradecenyl CoA + H+ + Nicotinamide adenine dinucleotide phosphate - reduced <=> 3 hydroxy 5Z tetradecenyl CoA + Nicotinamide adenine dinucleotide phosphate in the cytosol. R  Hydroxyacyl CoANADP oxidoreductase, encoded by k141_20_19.
- 3 hydroxy 5Z tetradecenyl CoA + H2O => 3 hydroxy 5Z tetradecenic acid + Coenzyme A + H+ in the cytosol. R hydroxy acyl CoA thioesterase  C141, no gene assigned.
- 3 hydroxy 5Z tetradecenic acid + ATP + Coenzyme A => 3 hydroxy 5Z tetradecenyl CoA + AMP + Diphosphate in the cytosol. R 3 Hydroxyacid Acyl CoA Synthetase  C141, encoded by k141_58_73 or k141_67_33.
- 3 oxo 7Z tetradecenyl CoA + H+ + Nicotinamide adenine dinucleotide phosphate - reduced <=> (R)-3-hydroxy-cis-myristol-7-eoyl-CoA + Nicotinamide adenine dinucleotide phosphate in the cytosol. R  Hydroxyacyl CoANADP oxidoreductase, encoded by k141_20_19.
- (R)-3-hydroxy-cis-myristol-7-eoyl-CoA + H2O => 3 hydroxy cis myristol 7 en + Coenzyme A + H+ in the cytosol. R hydroxy acyl CoA thioesterase  C141, no gene assigned.
- 3 hydroxy cis myristol 7 en + ATP + Coenzyme A => (R)-3-hydroxy-cis-myristol-7-eoyl-CoA + AMP + Diphosphate in the cytosol. R 3 Hydroxyacid Acyl CoA Synthetase  C141, encoded by k141_58_73 or k141_67_33.
- 3 oxo 5Z 8Z tetradec dienyl CoA + H+ + Nicotinamide adenine dinucleotide phosphate - reduced <=> 3 hydroxy 5Z 8Z tetradecedienyl CoA + Nicotinamide adenine dinucleotide phosphate in the cytosol. R  Hydroxyacyl CoANADP oxidoreductase, encoded by k141_20_19.
- 3 hydroxy 5Z 8Z tetradecedienyl CoA + H2O => 3 hydroxy 5Z 8Z tetradecedienic acid + Coenzyme A + H+ in the cytosol. R hydroxy acyl CoA thioesterase  C142, no gene assigned.
- 3 hydroxy 5Z 8Z tetradecedienic acid + ATP + Coenzyme A => 3 hydroxy 5Z 8Z tetradecedienyl CoA + AMP + Diphosphate in the cytosol. R 3 Hydroxyacid Acyl CoA Synthetase  C142, encoded by k141_58_73 or k141_67_33.
- 3-Oxohexanoyl-CoA + H+ + Nicotinamide adenine dinucleotide phosphate - reduced <=> (R)-Hydroxyhexanoyl-CoA + Nicotinamide adenine dinucleotide phosphate in the cytosol. 3R  3 Hydroxyacyl CoANADP oxidoreductase (EC 1.1.1.36), encoded by k141_20_19. MetaNetX MNXR104023.
- (R)-Hydroxyhexanoyl-CoA + H2O => 3 hydroxyhexanoic acid + Coenzyme A + H+ in the cytosol. R hydroxy acyl CoA thioesterase  C60, no gene assigned.
- 3 hydroxyhexanoic acid + ATP + Coenzyme A => (R)-Hydroxyhexanoyl-CoA + AMP + Diphosphate in the cytosol. R 3 Hydroxyacid Acyl CoA Synthetase  C60, encoded by k141_58_73 or k141_67_33.
- 3 oxoheptanoyl CoA + H+ + Nicotinamide adenine dinucleotide phosphate - reduced <=> 3 Hydroxyheptanoyl CoA + Nicotinamide adenine dinucleotide phosphate in the cytosol. 3R  3 Hydroxyacyl CoANADP oxidoreductase, encoded by k141_20_19.
- 3 Hydroxyheptanoyl CoA + H2O => 3 hydroxyheptanoic acid + Coenzyme A + H+ in the cytosol. R hydroxy acyl CoA thioesterase  C70, no gene assigned.
- 3 hydroxyheptanoic acid + ATP + Coenzyme A => 3 Hydroxyheptanoyl CoA + AMP + Diphosphate in the cytosol. R 3 Hydroxyacid Acyl CoA Synthetase  C70, encoded by k141_58_73 or k141_67_33.
- 3 Oxononanoyl CoA + H+ + Nicotinamide adenine dinucleotide phosphate - reduced <=> 3 Hydroxynonanoyl CoA + Nicotinamide adenine dinucleotide phosphate in the cytosol. 3R  3 Hydroxyacyl CoANADP oxidoreductase, encoded by k141_20_19.
- 3 Hydroxynonanoyl CoA + H2O => 3 hydroxynonanoic acid + Coenzyme A + H+ in the cytosol. R hydroxy acyl CoA thioesterase  C90, no gene assigned.
- 3 hydroxynonanoic acid + ATP + Coenzyme A => 3 Hydroxynonanoyl CoA + AMP + Diphosphate in the cytosol. R 3 Hydroxyacid Acyl CoA Synthetase  C90, encoded by k141_58_73 or k141_67_33.
- 3 Oxophenyldecanoyl CoA + H+ + Nicotinamide adenine dinucleotide phosphate - reduced <=> 3 Hydroxyphenyldecanoyl CoA + Nicotinamide adenine dinucleotide phosphate in the cytosol. R  Hydroxyacyl CoANADP oxidoreductase, encoded by k141_20_19.
- 3 Hydroxyphenyldecanoyl CoA + H2O => 3 Hydroxy 10 phenyldecanoic acid + Coenzyme A + H+ in the cytosol. R hydroxy phenyl acyl CoA thioesterase  Phenyl C100, no gene assigned.
- 3 Hydroxy 10 phenyldecanoic acid + ATP + Coenzyme A => 3 Hydroxyphenyldecanoyl CoA + AMP + Diphosphate in the cytosol. R 3 Hydroxyacid Acyl CoA Synthetase  Phenyl C100, encoded by k141_58_73.
- 3 Oxophenylbutanoyl CoA + H+ + Nicotinamide adenine dinucleotide phosphate - reduced <=> 3 Hydroxyphenylbutanoyl CoA + Nicotinamide adenine dinucleotide phosphate in the cytosol. R  Hydroxyacyl CoANADP oxidoreductase, encoded by k141_20_19.
- 3 Hydroxyphenylbutanoyl CoA + H2O => 3 Hydroxyphenylbutanoic acid + Coenzyme A + H+ in the cytosol. R hydroxy phenyl acyl CoA thioesterase  Phenyl C40, no gene assigned.
- 3 Hydroxyphenylbutanoic acid + ATP + Coenzyme A => 3 Hydroxyphenylbutanoyl CoA + AMP + Diphosphate in the cytosol. R 3 Hydroxyacid Acyl CoA Synthetase  Phenyl C40, encoded by k141_58_73.
- 3 Oxophenylpentanoyl CoA + H+ + Nicotinamide adenine dinucleotide phosphate - reduced <=> 3 Hydroxyphenylpentanoyl CoA + Nicotinamide adenine dinucleotide phosphate in the cytosol. R  Hydroxyacyl CoANADP oxidoreductase, encoded by k141_20_19.
- 3 Hydroxyphenylpentanoyl CoA + H2O => 3 Hydroxy 5 phenylpentanoic acic + Coenzyme A + H+ in the cytosol. R hydroxy phenyl acyl CoA thioesterase  Phenyl C50, no gene assigned.
- 3 Hydroxy 5 phenylpentanoic acic + ATP + Coenzyme A => 3 Hydroxyphenylpentanoyl CoA + AMP + Diphosphate in the cytosol. R 3 Hydroxyacid Acyl CoA Synthetase  Phenyl C50, encoded by k141_58_73.
- 3 Oxophenylhexanoyl CoA + H+ + Nicotinamide adenine dinucleotide phosphate - reduced <=> 3 Hydroxyphenylhexanoyl CoA + Nicotinamide adenine dinucleotide phosphate in the cytosol. R  Hydroxyacyl CoANADP oxidoreductase, encoded by k141_20_19.
- 3 Hydroxyphenylhexanoyl CoA + H2O => 3 Hydroxy 6 phenylhexanoic acid + Coenzyme A + H+ in the cytosol. R hydroxy phenyl acyl CoA thioesterase  Phenyl C60, no gene assigned.
- 3 Hydroxy 6 phenylhexanoic acid + ATP + Coenzyme A => 3 Hydroxyphenylhexanoyl CoA + AMP + Diphosphate in the cytosol. R 3 Hydroxyacid Acyl CoA Synthetase  Phenyl C60, encoded by k141_58_73.
- 3 Oxophenylheptanoyl CoA + H+ + Nicotinamide adenine dinucleotide phosphate - reduced <=> 3 Hydroxyphenylheptanoyl CoA + Nicotinamide adenine dinucleotide phosphate in the cytosol. R  Hydroxyacyl CoANADP oxidoreductase, encoded by k141_20_19.
- 3 Hydroxyphenylheptanoyl CoA + H2O => 3 Hydroxy 7 phenylheptanoic acid + Coenzyme A + H+ in the cytosol. R hydroxy phenyl acyl CoA thioesterase  Phenyl C70, no gene assigned.
- 3 Hydroxy 7 phenylheptanoic acid + ATP + Coenzyme A => 3 Hydroxyphenylheptanoyl CoA + AMP + Diphosphate in the cytosol. R 3 Hydroxyacid Acyl CoA Synthetase  Phenyl C70, encoded by k141_58_73.
- 3 Oxophenyloctanoyl CoA + H+ + Nicotinamide adenine dinucleotide phosphate - reduced <=> 3 Hydroxyphenyloctanoyl CoA + Nicotinamide adenine dinucleotide phosphate in the cytosol. R  Hydroxyacyl CoANADP oxidoreductase, encoded by k141_20_19.
- 3 Hydroxyphenyloctanoyl CoA + H2O => 3 Hydroxy 8 phenyloctanoic acid + Coenzyme A + H+ in the cytosol. R hydroxy phenyl acyl CoA thioesterase  Phenyl C80, no gene assigned.
- 3 Hydroxy 8 phenyloctanoic acid + ATP + Coenzyme A => 3 Hydroxyphenyloctanoyl CoA + AMP + Diphosphate in the cytosol. R 3 Hydroxyacid Acyl CoA Synthetase  Phenyl C80, encoded by k141_58_73.
- 3 Oxophenylnonanoyl CoA + H+ + Nicotinamide adenine dinucleotide phosphate - reduced <=> 3 Hydroxyphenylnonanoyl CoA + Nicotinamide adenine dinucleotide phosphate in the cytosol. R  Hydroxyacyl CoANADP oxidoreductase, encoded by k141_20_19.
- 3 Hydroxyphenylnonanoyl CoA + H2O => 3 Hydroxy 9 phenylnonanoic acid + Coenzyme A + H+ in the cytosol. R hydroxy phenyl acyl CoA thioesterase  Phenyl C90, no gene assigned.
- 3 Hydroxy 9 phenylnonanoic acid + ATP + Coenzyme A => 3 Hydroxyphenylnonanoyl CoA + AMP + Diphosphate in the cytosol. R 3 Hydroxyacid Acyl CoA Synthetase  Phenyl C90, encoded by k141_58_73.
- 3 Oxo 6 acetylthiohexanoyl CoA + H+ + Nicotinamide adenine dinucleotide phosphate - reduced <=> 3 Hydroxy 6 acetylthiohexanoyl CoA + Nicotinamide adenine dinucleotide phosphate in the cytosol. R  Hydroxyacyl CoANADP oxidoreductase, encoded by k141_20_19.
- 3 Hydroxy 6 acetylthiohexanoyl CoA + H2O => 3 Hydroxy 6acetylthiohexanoic acid + Coenzyme A + H+ in the cytosol. R hydroxy acetylthio acyl CoA thioesterase  Acetylthio C60, no gene assigned.
- 3 Hydroxy 6acetylthiohexanoic acid + ATP + Coenzyme A => 3 Hydroxy 6 acetylthiohexanoyl CoA + AMP + Diphosphate in the cytosol. R 3 Hydroxyacid Acyl CoA Synthetase  Acetylthio C60, encoded by k141_58_73.
- 3 Hydroxy 4Z decenic acid + ATP + Coenzyme A => 3 Hydroxy 4Z decenoyl CoA + AMP + Diphosphate in the cytosol. R 3 Hydroxyacid Acyl CoA Synthetase  C101, encoded by k141_58_73 or k141_67_33.
- 3 Hydroxy 4Z decenoyl CoA + H2O => 3 Hydroxy 4Z decenic acid + Coenzyme A + H+ in the cytosol. R hydroxy phenyl acyl CoA thioesterase  C101, no gene assigned.
- 3 Hydroxyhexadecanoic acid + ATP + Coenzyme A => 3 Hydroxyhexadecanoyl CoA + AMP + Diphosphate in the cytosol. R 3 Hydroxyacid Acyl CoA Synthetase  C160, encoded by k141_58_73 or k141_67_33.
- 3 Hydroxyhexadecanoyl CoA + H2O => 3 Hydroxyhexadecanoic acid + Coenzyme A + H+ in the cytosol. R hydroxy acyl CoA thioesterase  C160, no gene assigned.
- 3 Hydroxypentanoic acid + ATP + Coenzyme A => 3 Hydroxpypentoyl CoA + AMP + Diphosphate in the cytosol. R 3 Hydroxyacid Acyl CoA Synthetase  C50, encoded by k141_58_73 or k141_67_33.
- 3 Hydroxpypentoyl CoA + H2O => 3 Hydroxypentanoic acid + Coenzyme A + H+ in the cytosol. R hydroxy acyl CoA thioesterase  C50, no gene assigned.
- 3 Hydroxy 4 acetylthiobutanoic acid + ATP + Coenzyme A => 3 Hydroxy 4 acetylthiobutanyl CoA + AMP + Diphosphate in the cytosol. R 3 Hydroxyacid Acyl CoA Synthetase  Acetylthio C40, encoded by k141_58_73.
- 3 Hydroxy 4 acetylthiobutanyl CoA + H2O => 3 Hydroxy 4 acetylthiobutanoic acid + Coenzyme A + H+ in the cytosol. R hydroxy acetylthio acyl CoA thioesterase  Acetylthio C40, no gene assigned.